Miscellaneous in Mus musculus (part 3 of 3)
Subsystem of Mus musculus (SchroederLabWSU/ecMMU1868-TPS), a genome-scale metabolic model of Mus musculus. It holds 409 reactions and 121 genes.

- Oxalosuccinate + H+ + NADPH => Isocitric Acid + NADP+ in the cytoplasm. Isocitrate:NADP+ oxidoreductase (decarboxylating) Citrate cycle (TCA cycle) EC:1.1.1.42 (reversible), encoded by Idh2. Rhea 25588, 25589; KEGG R01899; MetaNetX MNXR105340.
- Isocitric Acid + NADP+ => Oxalosuccinate + H+ + NADPH in the mitochondrion. Isocitrate:NADP+ oxidoreductase (decarboxylating) Citrate cycle (TCA cycle) EC:1.1.1.42, encoded by Idh1. Rhea 25588, 25589; KEGG R01899; MetaNetX MNXR105340.
- Oxalosuccinate + H+ + NADH => Isocitric Acid + NAD+ in the mitochondrion. EC:1.1.1.42 (reversible), encoded by Idh3g and Idh3b and Idh3a. MetaNetX MNXR105341.
- Isocitric Acid + NADP+ => Oxalosuccinate + H+ + NADPH in the mitochondrion. Isocitrate:NADP+ oxidoreductase (decarboxylating) Citrate cycle (TCA cycle) EC:1.1.1.42, encoded by Idh2. Rhea 25588, 25589; KEGG R01899; MetaNetX MNXR105340.
- Oxalosuccinate + H+ + NADH => Isocitric Acid + NAD+ in the mitochondrion. EC:1.1.1.42 (reversible), encoded by Idh1. MetaNetX MNXR105341.
- Isocitric Acid + NAD+ => Oxalosuccinate + H+ + NADH in the mitochondrion. EC:1.1.1.42, encoded by Idh3g and Idh3b and Idh3a. MetaNetX MNXR105341.
- Oxalosuccinate + H+ + NADH => Isocitric Acid + NAD+ in the mitochondrion. EC:1.1.1.42 (reversible), encoded by Idh2. MetaNetX MNXR105341.
- Isocitric Acid + NAD+ => Oxalosuccinate + H+ + NADH in the mitochondrion. EC:1.1.1.42, encoded by Idh1. MetaNetX MNXR105341.
- Isocitric Acid + NAD+ => Oxalosuccinate + H+ + NADH in the mitochondrion. EC:1.1.1.42, encoded by Idh2. MetaNetX MNXR105341.
- Isocitric Acid => Cis-Aconitate + H2O in the mitochondrion. Isocitrate hydro-lyase Citrate cycle (TCA cycle) / Glyoxylate and dicarboxylate metabolism EC:4.2.1.3, encoded by Aco2. MetaNetX MNXR105342.
- Isocitric Acid => Cis-Aconitate + H2O in the mitochondrion. Isocitrate hydro-lyase Citrate cycle (TCA cycle) / Glyoxylate and dicarboxylate metabolism EC:4.2.1.3, encoded by Aco1. MetaNetX MNXR105342.
- Isocitric Acid + NADP+ => Oxalosuccinate + H+ + NADPH in the peroxisome. Isocitrate:NADP+ oxidoreductase (decarboxylating) Citrate cycle (TCA cycle) EC:1.1.1.42, encoded by Idh1. Rhea 25588, 25589; KEGG R01899; MetaNetX MNXR105340.
- Oxalosuccinate + H+ + NADPH => Isocitric Acid + NADP+ in the peroxisome. Isocitrate:NADP+ oxidoreductase (decarboxylating) Citrate cycle (TCA cycle) EC:1.1.1.42 (reversible), encoded by Idh1. Rhea 25588, 25589; KEGG R01899; MetaNetX MNXR105340.
- Isocitric Acid + NADP+ => Oxalosuccinate + H+ + NADPH in the peroxisome. Isocitrate:NADP+ oxidoreductase (decarboxylating) Citrate cycle (TCA cycle) EC:1.1.1.42, encoded by Idh2. Rhea 25588, 25589; KEGG R01899; MetaNetX MNXR105340.
- Oxalosuccinate + H+ + NADPH => Isocitric Acid + NADP+ in the peroxisome. Isocitrate:NADP+ oxidoreductase (decarboxylating) Citrate cycle (TCA cycle) EC:1.1.1.42 (reversible), encoded by Idh2. Rhea 25588, 25589; KEGG R01899; MetaNetX MNXR105340.
- 4-Aminobutanoate + ATP + L-Histidine => Homocarnosine + AMP + 2 H+ + Diphosphate in the cytoplasm. L-Histidine:4-Aminobutanoate Ligase (AMP-Forming), encoded by Carns1.
- Homocarnosine + H2O + H+ => 4-Aminobutanoate + L-Histidine in the cytoplasm. Alpha-Aminobutyryl Histidine Hydrolase, no gene assigned.
- Gentisate Aldehyde + H2O + NAD+ => 2,5-Dihydroxybenzoate + 2 H+ + NADH in the cytoplasm. Gentisate aldehyde:NAD+ oxidoreductase Tyrosine metabolism EC:1.2.1.29 (EC 1.2.3.1), no gene assigned. KEGG R02655; MetaNetX MNXR105348.
- 2,5-Dihydroxybenzoate + 2 H+ + NADH => Gentisate Aldehyde + H2O + NAD+ in the cytoplasm. Gentisate aldehyde:NAD+ oxidoreductase Tyrosine metabolism EC:1.2.1.29 (reversible) (EC 1.2.3.1), no gene assigned. KEGG R02655; MetaNetX MNXR105348.
- 4-Nitrophenyl-Phosphate + H2O => 4-Nitrophenolate + Orthophosphate in the extracellular. 4-Nitrophenyl phosphate phosphohydrolase gamma-Hexachlorocyclohexane degradation EC:3.1.3.2 EC:3.1.3.41 EC:3.1.3.1, encoded by Alpl. MetaNetX MNXR105353.
- 4-Nitrophenolate + Orthophosphate => 4-Nitrophenyl-Phosphate + H2O in the extracellular. 4-Nitrophenyl phosphate phosphohydrolase gamma-Hexachlorocyclohexane degradation EC:3.1.3.2 EC:3.1.3.41 EC:3.1.3.1 (reversible), encoded by Alpl. MetaNetX MNXR105353.
- D-Tagatofuranose 6-Phosphate + Cytidine-5'-Triphosphate => D-Tagatofuranose 1,6-Bisphosphate + Cytidine-5'-DIphosphate + H+ in the cytoplasm. CTP:D-Tagatose 6-phosphate 1-phosphotransferase Galactose metabolism EC:2.7.1.11, encoded by Pfkl. MetaNetX MNXR105355.
- D-Tagatofuranose 1,6-Bisphosphate + Cytidine-5'-DIphosphate + H+ => D-Tagatofuranose 6-Phosphate + Cytidine-5'-Triphosphate in the cytoplasm. CTP:D-Tagatose 6-phosphate 1-phosphotransferase Galactose metabolism EC:2.7.1.11 (reversible), encoded by Pfkl. MetaNetX MNXR105355.
- D-Tagatofuranose 6-Phosphate + Iinosine-5'-Triphosphate => D-Tagatofuranose 1,6-Bisphosphate + H+ + Inosine-5'-Diphosphate in the cytoplasm. ITP:D-Tagatose 6-phosphate 1-phosphotransferase Galactose metabolism EC:2.7.1.11, encoded by Pfkl. MetaNetX MNXR105356.
- D-Tagatofuranose 1,6-Bisphosphate + H+ + Inosine-5'-Diphosphate => D-Tagatofuranose 6-Phosphate + Iinosine-5'-Triphosphate in the cytoplasm. ITP:D-Tagatose 6-phosphate 1-phosphotransferase Galactose metabolism EC:2.7.1.11 (reversible), encoded by Pfkl. MetaNetX MNXR105356.
- 2-Methyl-3-Oxopropanoate + H2O + NAD+ => Methylmalonate + 2 H+ + NADH in the cytoplasm. (S)-Methylmalonate semialdehyde:NAD+ oxidoreductase Valine, leucine and isoleucine degradation EC:1.2.1.3, encoded by Aldh3a2. MetaNetX MNXR105358.
- Methylmalonate + 2 H+ + NADH => 2-Methyl-3-Oxopropanoate + H2O + NAD+ in the cytoplasm. (S)-Methylmalonate semialdehyde:NAD+ oxidoreductase Valine, leucine and isoleucine degradation EC:1.2.1.3 (reversible), encoded by Aldh3a2. MetaNetX MNXR105358.
- 2-Methyl-3-Oxopropanoate + H2O + NAD+ => Methylmalonate + 2 H+ + NADH in the cytoplasm. (S)-Methylmalonate semialdehyde:NAD+ oxidoreductase Valine, leucine and isoleucine degradation EC:1.2.1.3, encoded by Aldh2. MetaNetX MNXR105358.
- Methylmalonate + 2 H+ + NADH => 2-Methyl-3-Oxopropanoate + H2O + NAD+ in the cytoplasm. (S)-Methylmalonate semialdehyde:NAD+ oxidoreductase Valine, leucine and isoleucine degradation EC:1.2.1.3 (reversible), encoded by Aldh2. MetaNetX MNXR105358.
- 2-Methyl-3-Oxopropanoate + H2O + NAD+ => Methylmalonate + 2 H+ + NADH in the cytoplasm. (S)-Methylmalonate semialdehyde:NAD+ oxidoreductase Valine, leucine and isoleucine degradation EC:1.2.1.3, encoded by Aldh1b1. MetaNetX MNXR105358.
- Methylmalonate + 2 H+ + NADH => 2-Methyl-3-Oxopropanoate + H2O + NAD+ in the cytoplasm. (S)-Methylmalonate semialdehyde:NAD+ oxidoreductase Valine, leucine and isoleucine degradation EC:1.2.1.3 (reversible), encoded by Aldh1b1. MetaNetX MNXR105358.
- 2-Methyl-3-Oxopropanoate + H2O + NAD+ => Methylmalonate + 2 H+ + NADH in the cytoplasm. (S)-Methylmalonate semialdehyde:NAD+ oxidoreductase Valine, leucine and isoleucine degradation EC:1.2.1.3, encoded by Aldh9a1. MetaNetX MNXR105358.
- Methylmalonate + 2 H+ + NADH => 2-Methyl-3-Oxopropanoate + H2O + NAD+ in the cytoplasm. (S)-Methylmalonate semialdehyde:NAD+ oxidoreductase Valine, leucine and isoleucine degradation EC:1.2.1.3 (reversible), encoded by Aldh9a1. MetaNetX MNXR105358.
- 2-Methyl-3-Oxopropanoate + H2O + NAD+ => Methylmalonate + 2 H+ + NADH in the cytoplasm. (S)-Methylmalonate semialdehyde:NAD+ oxidoreductase Valine, leucine and isoleucine degradation EC:1.2.1.3, encoded by Aldh7a1. MetaNetX MNXR105358.
- Methylmalonate + 2 H+ + NADH => 2-Methyl-3-Oxopropanoate + H2O + NAD+ in the cytoplasm. (S)-Methylmalonate semialdehyde:NAD+ oxidoreductase Valine, leucine and isoleucine degradation EC:1.2.1.3 (reversible), encoded by Aldh7a1. MetaNetX MNXR105358.
- 7,8-Dihydroneopterin 3-Triphosphate + 3 H2O => Dihydroneopterin + 2 H+ + 3 Orthophosphate in the extracellular. 2-Amino-4-hydroxy-6-(erythro-1,2,3-trihydroxypropyl) dihydropteridine triphosphate phosphohydrolase (alkaline optimum) Folate biosynthesis EC:3.1.3.1, encoded by Alpl. KEGG R04620; MetaNetX MNXR139295.
- Dihydroneopterin + 2 H+ + 3 Orthophosphate => 7,8-Dihydroneopterin 3-Triphosphate + 3 H2O in the extracellular. 2-Amino-4-hydroxy-6-(erythro-1,2,3-trihydroxypropyl) dihydropteridine triphosphate phosphohydrolase (alkaline optimum) Folate biosynthesis EC:3.1.3.1 (reversible), encoded by Alpl. KEGG R04620; MetaNetX MNXR139295.
- 3,4-Dihydroxymandelaldehyde + H2O + NAD+ => 3,4-Dihydroxymandelate + 2 H+ + NADH in the mitochondrion. 3,4-Dihydroxymandelaldehyde:NAD+ oxidoreductase Tyrosine metabolism EC:1.2.1.5, encoded by Aldh3b1. MetaNetX MNXR94840.
- 3,4-Dihydroxymandelate + 2 H+ + NADH => 3,4-Dihydroxymandelaldehyde + H2O + NAD+ in the mitochondrion. 3,4-Dihydroxymandelaldehyde:NAD+ oxidoreductase Tyrosine metabolism EC:1.2.1.5 (reversible), encoded by Aldh3b1. MetaNetX MNXR94840.
- 3,4-Dihydroxymandelaldehyde + H2O + NAD+ => 3,4-Dihydroxymandelate + 2 H+ + NADH in the mitochondrion. 3,4-Dihydroxymandelaldehyde:NAD+ oxidoreductase Tyrosine metabolism EC:1.2.1.5, encoded by Aldh3a1. MetaNetX MNXR94840.
- 3,4-Dihydroxymandelate + 2 H+ + NADH => 3,4-Dihydroxymandelaldehyde + H2O + NAD+ in the mitochondrion. 3,4-Dihydroxymandelaldehyde:NAD+ oxidoreductase Tyrosine metabolism EC:1.2.1.5 (reversible), encoded by Aldh3a1. MetaNetX MNXR94840.
- 3,4-Dihydroxymandelaldehyde + H2O + NAD+ => 3,4-Dihydroxymandelate + 2 H+ + NADH in the mitochondrion. 3,4-Dihydroxymandelaldehyde:NAD+ oxidoreductase Tyrosine metabolism EC:1.2.1.5, encoded by Aldh3b3. MetaNetX MNXR94840.
- 3,4-Dihydroxymandelate + 2 H+ + NADH => 3,4-Dihydroxymandelaldehyde + H2O + NAD+ in the mitochondrion. 3,4-Dihydroxymandelaldehyde:NAD+ oxidoreductase Tyrosine metabolism EC:1.2.1.5 (reversible), encoded by Aldh3b3. MetaNetX MNXR94840.
- 3,4-Dihydroxymandelaldehyde + H2O + NAD+ => 3,4-Dihydroxymandelate + 2 H+ + NADH in the mitochondrion. 3,4-Dihydroxymandelaldehyde:NAD+ oxidoreductase Tyrosine metabolism EC:1.2.1.5, encoded by Aldh3b2. MetaNetX MNXR94840.
- 3,4-Dihydroxymandelate + 2 H+ + NADH => 3,4-Dihydroxymandelaldehyde + H2O + NAD+ in the mitochondrion. 3,4-Dihydroxymandelaldehyde:NAD+ oxidoreductase Tyrosine metabolism EC:1.2.1.5 (reversible), encoded by Aldh3b2. MetaNetX MNXR94840.
- 3,4-Dihydroxymandelaldehyde + H2O + NAD+ => 3,4-Dihydroxymandelate + 2 H+ + NADH in the mitochondrion. 3,4-Dihydroxymandelaldehyde:NAD+ oxidoreductase Tyrosine metabolism EC:1.2.1.5, encoded by Aldh1a3. MetaNetX MNXR94840.
- 3,4-Dihydroxymandelate + 2 H+ + NADH => 3,4-Dihydroxymandelaldehyde + H2O + NAD+ in the mitochondrion. 3,4-Dihydroxymandelaldehyde:NAD+ oxidoreductase Tyrosine metabolism EC:1.2.1.5 (reversible), encoded by Aldh1a3. MetaNetX MNXR94840.
- 3,4-Dihydroxymandelaldehyde + H2O + NADP+ => 3,4-Dihydroxymandelate + 2 H+ + NADPH in the mitochondrion. 3,4-Dihydroxymandelaldehyde:NADP+ oxidoreductase Tyrosine metabolism EC:1.2.1.5, encoded by Aldh3b1. MetaNetX MNXR94841.
- 3,4-Dihydroxymandelaldehyde + H2O + NADP+ => 3,4-Dihydroxymandelate + 2 H+ + NADPH in the mitochondrion. 3,4-Dihydroxymandelaldehyde:NADP+ oxidoreductase Tyrosine metabolism EC:1.2.1.5, encoded by Aldh3a1. MetaNetX MNXR94841.
- 3,4-Dihydroxymandelaldehyde + H2O + NADP+ => 3,4-Dihydroxymandelate + 2 H+ + NADPH in the mitochondrion. 3,4-Dihydroxymandelaldehyde:NADP+ oxidoreductase Tyrosine metabolism EC:1.2.1.5, encoded by Aldh3b3. MetaNetX MNXR94841.
- 3,4-Dihydroxymandelaldehyde + H2O + NADP+ => 3,4-Dihydroxymandelate + 2 H+ + NADPH in the mitochondrion. 3,4-Dihydroxymandelaldehyde:NADP+ oxidoreductase Tyrosine metabolism EC:1.2.1.5, encoded by Aldh3b2. MetaNetX MNXR94841.
- 3,4-Dihydroxymandelaldehyde + H2O + NADP+ => 3,4-Dihydroxymandelate + 2 H+ + NADPH in the mitochondrion. 3,4-Dihydroxymandelaldehyde:NADP+ oxidoreductase Tyrosine metabolism EC:1.2.1.5, encoded by Aldh1a3. MetaNetX MNXR94841.
- (4-Hydroxy-3-Methoxyphenyl)Acetaldehyde + H2O + NAD+ => 2 H+ + Homovanillate + NADH in the mitochondrion. 3-Methoxy-4-hydroxyphenylacetaldehyde:NAD+ oxidoreductase Tyrosine metabolism EC:1.2.1.5, encoded by Aldh3b1. MetaNetX MNXR94912.
- 2 H+ + Homovanillate + NADH => (4-Hydroxy-3-Methoxyphenyl)Acetaldehyde + H2O + NAD+ in the mitochondrion. 3-Methoxy-4-hydroxyphenylacetaldehyde:NAD+ oxidoreductase Tyrosine metabolism EC:1.2.1.5 (reversible), encoded by Aldh3b1. MetaNetX MNXR94912.
- (4-Hydroxy-3-Methoxyphenyl)Acetaldehyde + H2O + NAD+ => 2 H+ + Homovanillate + NADH in the mitochondrion. 3-Methoxy-4-hydroxyphenylacetaldehyde:NAD+ oxidoreductase Tyrosine metabolism EC:1.2.1.5, encoded by Aldh3a1. MetaNetX MNXR94912.
- 2 H+ + Homovanillate + NADH => (4-Hydroxy-3-Methoxyphenyl)Acetaldehyde + H2O + NAD+ in the mitochondrion. 3-Methoxy-4-hydroxyphenylacetaldehyde:NAD+ oxidoreductase Tyrosine metabolism EC:1.2.1.5 (reversible), encoded by Aldh3a1. MetaNetX MNXR94912.
- (4-Hydroxy-3-Methoxyphenyl)Acetaldehyde + H2O + NAD+ => 2 H+ + Homovanillate + NADH in the mitochondrion. 3-Methoxy-4-hydroxyphenylacetaldehyde:NAD+ oxidoreductase Tyrosine metabolism EC:1.2.1.5, encoded by Aldh3b3. MetaNetX MNXR94912.
- 2 H+ + Homovanillate + NADH => (4-Hydroxy-3-Methoxyphenyl)Acetaldehyde + H2O + NAD+ in the mitochondrion. 3-Methoxy-4-hydroxyphenylacetaldehyde:NAD+ oxidoreductase Tyrosine metabolism EC:1.2.1.5 (reversible), encoded by Aldh3b3. MetaNetX MNXR94912.
- (4-Hydroxy-3-Methoxyphenyl)Acetaldehyde + H2O + NAD+ => 2 H+ + Homovanillate + NADH in the mitochondrion. 3-Methoxy-4-hydroxyphenylacetaldehyde:NAD+ oxidoreductase Tyrosine metabolism EC:1.2.1.5, encoded by Aldh3b2. MetaNetX MNXR94912.
- 2 H+ + Homovanillate + NADH => (4-Hydroxy-3-Methoxyphenyl)Acetaldehyde + H2O + NAD+ in the mitochondrion. 3-Methoxy-4-hydroxyphenylacetaldehyde:NAD+ oxidoreductase Tyrosine metabolism EC:1.2.1.5 (reversible), encoded by Aldh3b2. MetaNetX MNXR94912.
- (4-Hydroxy-3-Methoxyphenyl)Acetaldehyde + H2O + NAD+ => 2 H+ + Homovanillate + NADH in the mitochondrion. 3-Methoxy-4-hydroxyphenylacetaldehyde:NAD+ oxidoreductase Tyrosine metabolism EC:1.2.1.5, encoded by Aldh1a3. MetaNetX MNXR94912.
- 2 H+ + Homovanillate + NADH => (4-Hydroxy-3-Methoxyphenyl)Acetaldehyde + H2O + NAD+ in the mitochondrion. 3-Methoxy-4-hydroxyphenylacetaldehyde:NAD+ oxidoreductase Tyrosine metabolism EC:1.2.1.5 (reversible), encoded by Aldh1a3. MetaNetX MNXR94912.
- (4-Hydroxy-3-Methoxyphenyl)Acetaldehyde + H2O + NADP+ => 2 H+ + Homovanillate + NADPH in the mitochondrion. 3-Methoxy-4-hydroxyphenylacetaldehyde:NADP+ oxidoreductase Tyrosine metabolism EC:1.2.1.5, encoded by Aldh3b1. MetaNetX MNXR105380.
- (4-Hydroxy-3-Methoxyphenyl)Acetaldehyde + H2O + NADP+ => 2 H+ + Homovanillate + NADPH in the mitochondrion. 3-Methoxy-4-hydroxyphenylacetaldehyde:NADP+ oxidoreductase Tyrosine metabolism EC:1.2.1.5, encoded by Aldh3a1. MetaNetX MNXR105380.
- (4-Hydroxy-3-Methoxyphenyl)Acetaldehyde + H2O + NADP+ => 2 H+ + Homovanillate + NADPH in the mitochondrion. 3-Methoxy-4-hydroxyphenylacetaldehyde:NADP+ oxidoreductase Tyrosine metabolism EC:1.2.1.5, encoded by Aldh3b3. MetaNetX MNXR105380.
- (4-Hydroxy-3-Methoxyphenyl)Acetaldehyde + H2O + NADP+ => 2 H+ + Homovanillate + NADPH in the mitochondrion. 3-Methoxy-4-hydroxyphenylacetaldehyde:NADP+ oxidoreductase Tyrosine metabolism EC:1.2.1.5, encoded by Aldh3b2. MetaNetX MNXR105380.
- (4-Hydroxy-3-Methoxyphenyl)Acetaldehyde + H2O + NADP+ => 2 H+ + Homovanillate + NADPH in the mitochondrion. 3-Methoxy-4-hydroxyphenylacetaldehyde:NADP+ oxidoreductase Tyrosine metabolism EC:1.2.1.5, encoded by Aldh1a3. MetaNetX MNXR105380.
- 3-Methoxy-4-Hydroxyphenylglycolaldehyde + H2O + NAD+ => 3-Methoxy-4-Hydroxymandelate + 2 H+ + NADH in the mitochondrion. 3-Methoxy-4-hydroxyphenylglycolaldehyde:NAD+ oxidoreductase Tyrosine metabolism EC:1.2.1.5, encoded by Aldh3b1. MetaNetX MNXR94928.
- 3-Methoxy-4-Hydroxymandelate + 2 H+ + NADH => 3-Methoxy-4-Hydroxyphenylglycolaldehyde + H2O + NAD+ in the mitochondrion. 3-Methoxy-4-hydroxyphenylglycolaldehyde:NAD+ oxidoreductase Tyrosine metabolism EC:1.2.1.5 (reversible), encoded by Aldh3b1. MetaNetX MNXR94928.
- 3-Methoxy-4-Hydroxyphenylglycolaldehyde + H2O + NAD+ => 3-Methoxy-4-Hydroxymandelate + 2 H+ + NADH in the mitochondrion. 3-Methoxy-4-hydroxyphenylglycolaldehyde:NAD+ oxidoreductase Tyrosine metabolism EC:1.2.1.5, encoded by Aldh3a1. MetaNetX MNXR94928.
- 3-Methoxy-4-Hydroxymandelate + 2 H+ + NADH => 3-Methoxy-4-Hydroxyphenylglycolaldehyde + H2O + NAD+ in the mitochondrion. 3-Methoxy-4-hydroxyphenylglycolaldehyde:NAD+ oxidoreductase Tyrosine metabolism EC:1.2.1.5 (reversible), encoded by Aldh3a1. MetaNetX MNXR94928.
- 3-Methoxy-4-Hydroxyphenylglycolaldehyde + H2O + NAD+ => 3-Methoxy-4-Hydroxymandelate + 2 H+ + NADH in the mitochondrion. 3-Methoxy-4-hydroxyphenylglycolaldehyde:NAD+ oxidoreductase Tyrosine metabolism EC:1.2.1.5, encoded by Aldh3b3. MetaNetX MNXR94928.
- 3-Methoxy-4-Hydroxymandelate + 2 H+ + NADH => 3-Methoxy-4-Hydroxyphenylglycolaldehyde + H2O + NAD+ in the mitochondrion. 3-Methoxy-4-hydroxyphenylglycolaldehyde:NAD+ oxidoreductase Tyrosine metabolism EC:1.2.1.5 (reversible), encoded by Aldh3b3. MetaNetX MNXR94928.
- 3-Methoxy-4-Hydroxyphenylglycolaldehyde + H2O + NAD+ => 3-Methoxy-4-Hydroxymandelate + 2 H+ + NADH in the mitochondrion. 3-Methoxy-4-hydroxyphenylglycolaldehyde:NAD+ oxidoreductase Tyrosine metabolism EC:1.2.1.5, encoded by Aldh3b2. MetaNetX MNXR94928.
- 3-Methoxy-4-Hydroxymandelate + 2 H+ + NADH => 3-Methoxy-4-Hydroxyphenylglycolaldehyde + H2O + NAD+ in the mitochondrion. 3-Methoxy-4-hydroxyphenylglycolaldehyde:NAD+ oxidoreductase Tyrosine metabolism EC:1.2.1.5 (reversible), encoded by Aldh3b2. MetaNetX MNXR94928.
- 3-Methoxy-4-Hydroxyphenylglycolaldehyde + H2O + NAD+ => 3-Methoxy-4-Hydroxymandelate + 2 H+ + NADH in the mitochondrion. 3-Methoxy-4-hydroxyphenylglycolaldehyde:NAD+ oxidoreductase Tyrosine metabolism EC:1.2.1.5, encoded by Aldh1a3. MetaNetX MNXR94928.
- 3-Methoxy-4-Hydroxymandelate + 2 H+ + NADH => 3-Methoxy-4-Hydroxyphenylglycolaldehyde + H2O + NAD+ in the mitochondrion. 3-Methoxy-4-hydroxyphenylglycolaldehyde:NAD+ oxidoreductase Tyrosine metabolism EC:1.2.1.5 (reversible), encoded by Aldh1a3. MetaNetX MNXR94928.
- 3-Methoxy-4-Hydroxyphenylglycolaldehyde + H2O + NADP+ => 3-Methoxy-4-Hydroxymandelate + 2 H+ + NADPH in the mitochondrion. 3-Methoxy-4-hydroxyphenylglycolaldehyde:NADP+ oxidoreductase Tyrosine metabolism EC:1.2.1.5, encoded by Aldh3b1. MetaNetX MNXR94929.
- 3-Methoxy-4-Hydroxyphenylglycolaldehyde + H2O + NADP+ => 3-Methoxy-4-Hydroxymandelate + 2 H+ + NADPH in the mitochondrion. 3-Methoxy-4-hydroxyphenylglycolaldehyde:NADP+ oxidoreductase Tyrosine metabolism EC:1.2.1.5, encoded by Aldh3a1. MetaNetX MNXR94929.
- 3-Methoxy-4-Hydroxyphenylglycolaldehyde + H2O + NADP+ => 3-Methoxy-4-Hydroxymandelate + 2 H+ + NADPH in the mitochondrion. 3-Methoxy-4-hydroxyphenylglycolaldehyde:NADP+ oxidoreductase Tyrosine metabolism EC:1.2.1.5, encoded by Aldh3b3. MetaNetX MNXR94929.
- 3-Methoxy-4-Hydroxyphenylglycolaldehyde + H2O + NADP+ => 3-Methoxy-4-Hydroxymandelate + 2 H+ + NADPH in the mitochondrion. 3-Methoxy-4-hydroxyphenylglycolaldehyde:NADP+ oxidoreductase Tyrosine metabolism EC:1.2.1.5, encoded by Aldh3b2. MetaNetX MNXR94929.
- 3-Methoxy-4-Hydroxyphenylglycolaldehyde + H2O + NADP+ => 3-Methoxy-4-Hydroxymandelate + 2 H+ + NADPH in the mitochondrion. 3-Methoxy-4-hydroxyphenylglycolaldehyde:NADP+ oxidoreductase Tyrosine metabolism EC:1.2.1.5, encoded by Aldh1a3. MetaNetX MNXR94929.
- Uroporphyrinogeni + 4 H+ => 4 CO2 + Coproporphyrinogen I in the extracellular. Uroporphyrinogen I carboxy-lyase Porphyrin and chlorophyll metabolism EC:4.1.1.37, encoded by Urod. MetaNetX MNXR105381.
- 4 CO2 + Coproporphyrinogen I => Uroporphyrinogeni + 4 H+ in the extracellular. Uroporphyrinogen I carboxy-lyase Porphyrin and chlorophyll metabolism EC:4.1.1.37 (reversible), encoded by Urod. MetaNetX MNXR105381.
- 3-Keto-4-Methylzymosterol + H+ + NADPH => 4Alpha-Methylzymosterol + NADP+ in the endoplasmic_reticulum. Hydroxysteroid (17-Beta) Dehydrogenase 7, encoded by Hsd17b7.
- 4Alpha-Methylzymosterol + NADP+ => 3-Keto-4-Methylzymosterol + H+ + NADPH in the endoplasmic_reticulum. Hydroxysteroid (17-Beta) Dehydrogenase 7 (reversible), encoded by Hsd17b7.
- Cholesterol + Palmitoyl Coenzyme A (N-C16:0 Coenzyme A) => Cholest-5-En-3Beta-Yl Hexadecanoate + CoA in the endoplasmic_reticulum. EC:2.3.1.26, encoded by Soat1. MetaNetX MNXR105438.
- Cholest-5-En-3Beta-Yl Hexadecanoate + H2O => Cholesterol + H+ + Hexadecanoate (N-C16:0) in the endoplasmic_reticulum. EC:3.1.1.13, encoded by Lipa. MetaNetX MNXR105445.
- Cholesterol + Palmitoyl Coenzyme A (N-C16:0 Coenzyme A) => Cholest-5-En-3Beta-Yl Hexadecanoate + CoA in the endoplasmic_reticulum. EC:2.3.1.26, encoded by Soat2. MetaNetX MNXR105438.
- Cholest-5-En-3Beta-Yl Hexadecanoate + H2O => Cholesterol + H+ + Hexadecanoate (N-C16:0) in the endoplasmic_reticulum. EC:3.1.1.13, encoded by Cel. MetaNetX MNXR105445.
- Cholesterol + Trans-Hexadec-2-Enoyl Coenzyme A => Cholest-5-En-3Beta-Yl (9Z-Hexadecenoate) + CoA in the endoplasmic_reticulum. EC:2.3.1.26, encoded by Soat1. MetaNetX MNXR105439.
- Cholest-5-En-3Beta-Yl (9Z-Hexadecenoate) + H2O => Cholesterol + H+ + Hexadecenoate (N-C16:1) in the endoplasmic_reticulum. EC:3.1.1.13, encoded by Lipa. MetaNetX MNXR105446.
- Cholesterol + Trans-Hexadec-2-Enoyl Coenzyme A => Cholest-5-En-3Beta-Yl (9Z-Hexadecenoate) + CoA in the endoplasmic_reticulum. EC:2.3.1.26, encoded by Soat2. MetaNetX MNXR105439.
- Cholest-5-En-3Beta-Yl (9Z-Hexadecenoate) + H2O => Cholesterol + H+ + Hexadecenoate (N-C16:1) in the endoplasmic_reticulum. EC:3.1.1.13, encoded by Cel. MetaNetX MNXR105446.
- Cholesterol + Stearoyl Coenzyme A (N-C18:0 Coenzyme A) => Cholest-5-En-3Beta-Yl Octadecanoate + CoA in the endoplasmic_reticulum. Sterol O-Acyltransferase, encoded by Soat1.
- Cholest-5-En-3Beta-Yl Octadecanoate + H2O => Cholesterol + H+ + Octadecanoate (N-C18:0) in the endoplasmic_reticulum. Sterol Esterase, encoded by Lipa.
- Cholesterol + Stearoyl Coenzyme A (N-C18:0 Coenzyme A) => Cholest-5-En-3Beta-Yl Octadecanoate + CoA in the endoplasmic_reticulum. Sterol O-Acyltransferase, encoded by Soat2.
- Cholest-5-En-3Beta-Yl Octadecanoate + H2O => Cholesterol + H+ + Octadecanoate (N-C18:0) in the endoplasmic_reticulum. Sterol Esterase, encoded by Cel.
- Cholesterol + Octadecenoyl Coenzyme A (N-C18:1 Coenzyme A) => Cholest-5-En-3B-Yl (9Z-Octadecenoate) + CoA in the endoplasmic_reticulum. EC:2.3.1.26, encoded by Soat1. MetaNetX MNXR105440.
- Cholest-5-En-3B-Yl (9Z-Octadecenoate) + H2O => Cholesterol + H+ + Octadecenoate (N-C18:1) in the endoplasmic_reticulum. EC:3.1.1.13, encoded by Lipa. MetaNetX MNXR105447.
- Cholesterol + Octadecenoyl Coenzyme A (N-C18:1 Coenzyme A) => Cholest-5-En-3B-Yl (9Z-Octadecenoate) + CoA in the endoplasmic_reticulum. EC:2.3.1.26, encoded by Soat2. MetaNetX MNXR105440.
- Cholest-5-En-3B-Yl (9Z-Octadecenoate) + H2O => Cholesterol + H+ + Octadecenoate (N-C18:1) in the endoplasmic_reticulum. EC:3.1.1.13, encoded by Cel. MetaNetX MNXR105447.
- Cholesterol + Linoleic Coenzyme A => Cholest-5-En-3Beta-Yl (9Z,12Z-Octadecadienoate) + CoA in the endoplasmic_reticulum. EC:2.3.1.26, encoded by Soat1. MetaNetX MNXR105441.
- Cholest-5-En-3Beta-Yl (9Z,12Z-Octadecadienoate) + H2O => Cholesterol + H+ + Linoleate in the endoplasmic_reticulum. EC:3.1.1.13, encoded by Lipa. MetaNetX MNXR105448.
- Cholesterol + Linoleic Coenzyme A => Cholest-5-En-3Beta-Yl (9Z,12Z-Octadecadienoate) + CoA in the endoplasmic_reticulum. EC:2.3.1.26, encoded by Soat2. MetaNetX MNXR105441.
- Cholest-5-En-3Beta-Yl (9Z,12Z-Octadecadienoate) + H2O => Cholesterol + H+ + Linoleate in the endoplasmic_reticulum. EC:3.1.1.13, encoded by Cel. MetaNetX MNXR105448.
- Cholesterol + Gamma-Linolenoyl Coenzyme A => Cholest-5-En-3Beta-Yl (9Z,12Z,15Z-Octadecatrienoate) + CoA in the endoplasmic_reticulum. EC:2.3.1.26, encoded by Soat1. MetaNetX MNXR105442.
- Cholest-5-En-3Beta-Yl (9Z,12Z,15Z-Octadecatrienoate) + H2O => Cholesterol + H+ + Alpha-Linolenate in the endoplasmic_reticulum. EC:3.1.1.13, encoded by Lipa. MetaNetX MNXR105449.
- Cholesterol + Gamma-Linolenoyl Coenzyme A => Cholest-5-En-3Beta-Yl (9Z,12Z,15Z-Octadecatrienoate) + CoA in the endoplasmic_reticulum. EC:2.3.1.26, encoded by Soat2. MetaNetX MNXR105442.
- Cholest-5-En-3Beta-Yl (9Z,12Z,15Z-Octadecatrienoate) + H2O => Cholesterol + H+ + Alpha-Linolenate in the endoplasmic_reticulum. EC:3.1.1.13, encoded by Cel. MetaNetX MNXR105449.
- Cholesterol + Gamma-Linolenoyl Coenzyme A => Cholesterol-Ester-Gamma-Lin + CoA in the endoplasmic_reticulum. EC:2.3.1.26, encoded by Soat1. MetaNetX MNXR105443.
- Cholesterol-Ester-Gamma-Lin + H2O => Cholesterol + H+ + Gamma-Linolenate in the endoplasmic_reticulum. EC:3.1.1.13, encoded by Lipa. MetaNetX MNXR105450.
- Cholesterol + Gamma-Linolenoyl Coenzyme A => Cholesterol-Ester-Gamma-Lin + CoA in the endoplasmic_reticulum. EC:2.3.1.26, encoded by Soat2. MetaNetX MNXR105443.
- Cholesterol-Ester-Gamma-Lin + H2O => Cholesterol + H+ + Gamma-Linolenate in the endoplasmic_reticulum. EC:3.1.1.13, encoded by Cel. MetaNetX MNXR105450.
- Arachidonoyl Coenzyme A + Cholesterol => Cholest-5-En-3Beta-Yl (5Z,8Z,11Z,14Z-Eicosatetraenoate) + CoA in the endoplasmic_reticulum. EC:2.3.1.26, encoded by Soat1. MetaNetX MNXR105444.
- Cholest-5-En-3Beta-Yl (5Z,8Z,11Z,14Z-Eicosatetraenoate) + H2O => Arachidonate + Cholesterol + H+ in the endoplasmic_reticulum. EC:3.1.1.13, encoded by Lipa. MetaNetX MNXR105451.
- Arachidonoyl Coenzyme A + Cholesterol => Cholest-5-En-3Beta-Yl (5Z,8Z,11Z,14Z-Eicosatetraenoate) + CoA in the endoplasmic_reticulum. EC:2.3.1.26, encoded by Soat2. MetaNetX MNXR105444.
- Cholest-5-En-3Beta-Yl (5Z,8Z,11Z,14Z-Eicosatetraenoate) + H2O => Arachidonate + Cholesterol + H+ in the endoplasmic_reticulum. EC:3.1.1.13, encoded by Cel. MetaNetX MNXR105451.
Boundary reactions, extracellular, leaves the system: 5-S-Cysteinylglycine Dopa; (12S)-12-hydroxyheptadeca-5,8,10-trienoic acid (12S-HHT); 5-S-Cysteinyldopa; 5-S-Glutathionyl-L-Dopa; Gibberellin A1; Galactosyl Glucosyl Ceramide; Gd1B; Ganglioside Gm1; Gm1B; N-Acetyl-Beta-D-Galactosaminyl-(1->4)-[Alpha-N-Acetylneuraminosyl-(2->3)]-Beta-D-Galactosyl-Beta-D-Glucosyl-(1<->1)-Ceramide Anion; Gt1B; Nicotinamide Adenine Dinucleotide - Reduced; 1-Phosphatidyl-1D-Myo-Inositol.